SRR9222105.asm1 (Gibbons-Lab/2021_microbiome_course_data): Reactions with no subsystem
Organism: an organism or community that the file does not name
31 reactions and 14 genes.

reaction | equation | compartment | EC | gene rule | PMID
CTP synthase (NH3) | ATP + Ammonia + UTP → ADP + CTP + H+ + Phosphate | cytosol | - | k141_30_119 | -
Biomass reaction | 0.000223 10-Formyltetrahydrofolate + 0.513689 L-Alanine + 0.000223 S-Adenosyl-L-methionine + 0.295792 L-Arginine + 0.241055 L-Asparagine + 0.241055 L-Aspartate + 54.1248 ATP + 0.005205 Calcium + 0.005205 Chloride + 0.000576 CoA + 0.0001 Co2+ + 0.133508 CTP + 0.000709 Copper + 0.09158 L-Cysteine + 0.026166 DATP + 0.027017 DCTP + 0.027017 DGTP + 0.026166 DTTP + 0.000223 FAD + 0.006715 Fe2+ + 0.007808 Iron (Fe3+) + 0.26316 L-Glutamine + 0.26316 L-Glutamate + 0.612638 Glycine + 0.215096 GTP + 48.6015 H2O + 0.094738 L-Histidine + 0.290529 L-Isoleucine + 0.195193 Potassium + 0.450531 L-Leucine + 0.343161 L-Lysine + 0.153686 L-Methionine + 0.008675 Magnesium + 0.000223 5,10-Methylenetetrahydrofolate + 0.000691 Manganese + 0.0001 Menaquinol 8 + 0.001831 NAD+ + 0.000447 NADP+ + 0.185265 L-Phenylalanine + 0.221055 L-Proline + 0.000223 Pyridoxal 5'-phosphate + 0.000223 Riboflavin C17H20N4O6 + 0.215792 L-Serine + 0.004338 Sulfate + 0.000223 5,6,7,8-Tetrahydrofolate + 0.000223 Thiamine diphosphate + 0.253687 L-Threonine + 0.056843 L-Tryptophan + 0.137896 L-Tyrosine + 0.1 Undecaprenyl-diphospho-N-acetylmuramoyl-(N-acetylglucosamine)-L-ala-D-glu-meso-2,6-diaminopimeloyl-D-ala-D-ala + 0.144104 UTP + 0.423162 L-Valine + 0.000341 Zinc → 53.95 ADP + 53.95 H+ + 53.9457 Phosphate + 0.773903 Diphosphate | cytosol | - | - | -
Cysteine lyase (nadph) | L-Cysteine + H+ + NADPH → L-Alanine + Hydrogen sulfide + NADP+ | cytosol | - | k141_30_309 | -
Diaminohydroxyphosphoribosylaminopyrimidine deaminase | 2 5 Diamino 6 hydroxy 4 5 phosphoribosylamino pyrimidine + H2O → 5-Amino-6-(5'-phosphoribosylamino)uracil + Ammonia | cytosol | - | k141_49_72 | -
Glutamine synthetase | ATP + L-Glutamate + Ammonia → ADP + L-Glutamine + Phosphate | cytosol | - | k141_15_109 | -
Glutamyl tRNA synthetase | ATP + L-Glutamate + TRNA (Glu) → AMP + L-Glutamyl-tRNA(Glu) + Diphosphate | cytosol | - | k141_37_11 | -
Glutaredoxin reductase | Glutaredoxin (oxidized) + 2 Reduced glutathione → Glutaredoxin (reduced) + Oxidized glutathione | cytosol | 1.8.4.2 | - | -
Histidinol dehydrogenase | L-Histidinol + NAD+ → 2 H+ + L-Histidinal + NADH | cytosol | - | k141_37_101 | -
Histidinal dehydrogenase | H2O + L-Histidinal + NAD+ → H+ + L-Histidine + NADH | cytosol | - | k141_37_101 | -
Hydroxymethylbilane synthase | H2O + 4 Porphobilinogen → 4 H+ + Hydroxymethylbilane + 4 Ammonia | cytosol | - | k141_47_62 | -
2C-methyl-D-erythritol 2,4 cyclodiphosphate dehydratase (FRDX) | 2-C-methyl-D-erythritol 2,4-cyclodiphosphate + 2 Reduced ferredoxin + H+ → 2 Oxidized ferredoxin + 1-hydroxy-2-methyl-2-(E)-butenyl 4-diphosphate + H2O | cytosol | - | k141_30_151 | -
NADH peroxidase | Hydrogen peroxide + H+ + NADH → 2 H2O + NAD+ | cytosol | 1.11.1.1 | k141_47_29 | -
NADH oxidase | H+ + NADH + O2 → Hydrogen peroxide + NAD+ | cytosol | 1.6.3.1, 1.6.3.3 | k141_28_82 and k141_28_83 | -
Naphthoate synthase a | H+ + O-Succinylbenzoyl-CoA → 1,4-Dihydroxy-2-naphthoyl-CoA + H2O | cytosol | - | - | -
Naphthoate synthase b | 1,4-Dihydroxy-2-naphthoyl-CoA + H2O → CoA + 1,4-Dihydroxy-2-naphthoate + H+ | cytosol | - | - | -
1 4 dihydroxy 2 naphthoate octaprenyltransferase | 1,4-Dihydroxy-2-naphthoate + NAD+ + All-trans-Octaprenyl diphosphate → 2-Demethylmenaquinone 8 + CO2 + NADH + Diphosphate | cytosol | - | - | -
Phenylacetate---CoA ligase | ATP + CoA + Phenylacetic acid → AMP + Phenylacetyl-CoA + Diphosphate | cytosol | - | - | -
PDC | 2-(alpha-Hydroxyethyl)thiamine diphosphate ⇌ Acetaldehyde + Thiamine diphosphate | cytosol | - | - | -
Pyruvate acetaldehydetransferase (decarboxylating) | 2 H+ + Pyruvate + Thiamine diphosphate → 2-(alpha-Hydroxyethyl)thiamine diphosphate + CO2 | cytosol | - | k141_30_413 | -
2-aceto-2-hydroxybutanoate synthase | 2-(alpha-Hydroxyethyl)thiamine diphosphate + 2-Oxobutanoate → (S)-2-Aceto-2-hydroxybutanoate + H+ + Thiamine diphosphate | cytosol | - | k141_30_413 | -
Acetolactate synthase | 2-(alpha-Hydroxyethyl)thiamine diphosphate + Pyruvate → (S)-2-Acetolactate + H+ + Thiamine diphosphate | cytosol | - | k141_30_413 | -
L-threonine deaminase | L-Threonine → 2-Oxobutanoate + H+ + Ammonia | cytosol | - | k141_61_252 | -
Aromatic amino acid aminotransferase tyrosine | 4-Methyl-2-oxopentanoate + L-Tyrosine ⇌ 3-(4-Hydroxyphenyl)pyruvate + L-Leucine | cytosol | - | k141_49_106 | -
Aromatic amino acid aminotransferase tyrosine | (S)-3-Methyl-2-oxopentanoate + L-Tyrosine ⇌ 3-(4-Hydroxyphenyl)pyruvate + L-Isoleucine | cytosol | - | k141_49_106 | -
Aromatic amino acid aminotransferase tyrosine | Phenylpyruvate + L-Tyrosine ⇌ 3-(4-Hydroxyphenyl)pyruvate + L-Phenylalanine | cytosol | - | k141_49_106 | -
Aromatic amino acid aminotransferase tyrosine | Indolepyruvate + L-Tyrosine ⇌ 3-(4-Hydroxyphenyl)pyruvate + L-Tryptophan | cytosol | - | k141_49_106 | -
Aromatic amino acid aminotransferase phenylalanine | Indolepyruvate + L-Phenylalanine ⇌ Phenylpyruvate + L-Tryptophan | cytosol | - | k141_49_106 | -
Aromatic amino acid aminotransferase phenylalanine | 4-Methyl-2-oxopentanoate + L-Phenylalanine ⇌ L-Leucine + Phenylpyruvate | cytosol | - | k141_49_106 | -
Aromatic amino acid aminotransferase tryptophan | 4-Methyl-2-oxopentanoate + L-Tryptophan ⇌ Indolepyruvate + L-Leucine | cytosol | - | k141_49_106 | -
Aromatic amino acid aminotransferase tryptophan | (S)-3-Methyl-2-oxopentanoate + L-Tryptophan ⇌ L-Isoleucine + Indolepyruvate | cytosol | - | k141_49_106 | -
Aromatic amino acid aminotransferase phenylalanine | (S)-3-Methyl-2-oxopentanoate + L-Phenylalanine ⇌ L-Isoleucine + Phenylpyruvate | cytosol | - | k141_49_106 | -